AGORA2 Stenotrophomonas maltophilia D457: Histidine metabolism
Organism: Stenotrophomonas maltophilia D457
19 reactions and 18 genes.

1. ATP phosphoribosyltransferase, EC 2.4.2.17
   ATP + 5-Phospho-alpha-D-ribose 1-diphosphate → Diphosphate + 1-(5-Phosphoribosyl)-ATP  (cytosol)
   Genes: 1163399.5.1977_1.peg

2. phosphoribosyl-ATP pyrophosphatase, EC 3.6.1.31
   H2O + 1-(5-Phosphoribosyl)-ATP → H+ + Diphosphate + 1-(5-Phosphoribosyl)-AMP  (cytosol)
   Genes: 1163399.5.1984_5_4.peg

3. phosphoribosyl-AMP cyclohydrolase, EC 3.5.4.19
   H2O + 1-(5-Phosphoribosyl)-AMP → 1-(5-Phosphoribosyl)-5-[(5-phosphoribosylamino)methylideneamino]imidazole-4-carboxamide  (cytosol)
   Genes: 1163399.5.1984_5_4.peg

4. 1-(5-phosphoribosyl)-5-[(5-phosphoribosylamino)methylideneamino)imidazole-4-carboxamide isomerase, EC 5.3.1.16
   1-(5-Phosphoribosyl)-5-[(5-phosphoribosylamino)methylideneamino]imidazole-4-carboxamide ⇌ 5-[(5-phospho-1-deoxyribulos-1-ylamino)methylideneamino]-1-(5-phosphoribosyl)imidazole-4-carboxamide  (cytosol)
   Genes: 1163399.5.1982_6.peg

5. Imidazole-glycerol-3-phosphate synthase, EC 2.4.2.-
   L-glutamine + 5-[(5-phospho-1-deoxyribulos-1-ylamino)methylideneamino]-1-(5-phosphoribosyl)imidazole-4-carboxamide → 5-Amino-1-(5-Phospho-D-ribosyl)imidazole-4-carboxamide + D-erythro-1-(Imidazol-4-yl)glycerol 3-phosphate + L-glutamate + H+  (cytosol)
   Genes: 1163399.5.1981_7.peg

6. imidazoleglycerol-phosphate dehydratase, EC 4.2.1.19
   D-erythro-1-(Imidazol-4-yl)glycerol 3-phosphate → H2O + 3-(Imidazol-4-yl)-2-oxopropyl phosphate  (cytosol)
   Genes: 1163399.5.1980_11_8.peg

7. Histidinol-phosphate aminotransferase (EC 2.6.1.9)
   2-Oxoglutarate + L-Histidinol phosphate ⇌ L-glutamate + 3-(Imidazol-4-yl)-2-oxopropyl phosphate  (cytosol)
   Genes: 1163399.5.1979_9.peg

8. Nforglu[c] amidohydrolase, EC 3.5.1.68
   H2O + N-Formyl-L-glutamate ⇌ Formate + L-glutamate  (cytosol)
   Genes: g.25005.CDS.2659

9. histidinol-phosphatase, EC 3.1.3.15
   H2O + L-Histidinol phosphate → L-Histidinol + phosphate  (cytosol)
   Genes: 1163399.5.1980_11_8.peg

10. histidinol dehydrogenase, EC 1.1.1.23
   H2O + L-Histidinol + 2 NAD+ → 3 H+ + L-histidine + 2 NADH  (cytosol)
   Genes: 1163399.5.1978_15.peg

11. Histidase, EC 4.3.1.3
   L-histidine → Ammonium + Urocanate  (cytosol)
   Genes: g.25005.CDS.2331

12. Urocanase, EC 4.2.1.49
   H2O + Urocanate → 4-Imidazolone-5-propanoate  (cytosol)
   Genes: g.25005.CDS.2722

13. Imidazolonepropionase, EC 3.5.2.7
   4-Imidazolone-5-propanoate + H2O → N-Formimidoyl-L-glutamate + H+  (cytosol)
   Genes: g.25005.CDS.2881 or g.25005.CDS.412

14. formimidoylglutamase, EC 3.5.3.8
   N-Formimidoyl-L-glutamate + H2O + H+ → Formamide + L-glutamate  (cytosol)
   Genes: g.25005.CDS.3449

15. N-Formimino-L-glutamate iminohydrolase, EC 3.5.3.8
   N-Formimidoyl-L-glutamate + H2O + H+ ⇌ N-Formyl-L-glutamate + Ammonium  (cytosol)
   Genes: g.25005.CDS.2519

16. Histidine Decarboxylase, EC 4.1.1.22, 4.1.1.28
   H+ + L-histidine → CO2 + Histamine  (cytosol)
   Genes: g.25005.CDS.273

17. L-histidinol:NAD+ oxidoreductase
   L-Histidinol + NAD+ ⇌ H+ + L-Histidinal + NADH  (cytosol)
   Genes: g.25005.CDS.1799 or g.25005.CDS.1799

18. L-histidinal:NAD+ oxidoreductase
   H2O + L-Histidinal + NAD+ → 2 H+ + L-histidine + NADH  (cytosol)
   Genes: g.25005.CDS.1799 or g.25005.CDS.1799

19. Imidazole Acetaldeyde Dehydrogenase, EC 1.2.1.3
   H2O + imidazole-4-acetaldehyde + NAD+ → 2 H+ + imidazol-4-ylacetate + NADH  (cytosol)
   Genes: g.25005.CDS.4289 or g.25005.CDS.1583